# Cardiolipin Biosynthesis CL(P-16:0e/18:2(9Z,12Z)/P-16:0e/18:2(9Z,12Z)) (SMP0672547)

Organism: Escherichia coli K-12
Category: Metabolite Pathway / Metabolic

## Description
Phospholipids are membrane components in E. coli. The major phospholipids of E. coli are phosphatidylethanolamine, phosphatidylglycerol, and cardiolipin. All phospholipids contain sn-glycerol-3-phosphate esterified with fatty acids at the sn-1 and sn-2 positions. The reaction starts from a glycerone phosphate (dihydroxyacetone phosphate) produced in glycolysis. The glycerone phosphate is transformed into an sn-glycerol 3-phosphate (glycerol 3 phosphate) by NADPH-driven glycerol-3-phosphate dehydrogenase. sn-Glycerol 3-phosphate is transformed to a 1-acyl-sn-glycerol 3-phosphate (lysophosphatidic acid). This can be achieved by an sn-glycerol-3-phosphate acyltransferase that interacts either with a long-chain acyl-CoA or with an acyl-[acp]. The 1-acyl-sn-glycerol 3-phosphate is transformed into a 1,2-diacyl-sn-glycerol 3-phosphate (phosphatidic acid) through a 1-acylglycerol-3-phosphate O-acyltransferase. This compound is then converted into a CPD-diacylglycerol through a CTP phosphatidate cytididyltransferase. CPD-diacylglycerol can be transformed either into an L-1-phosphatidylserine or an L-1-phosphatidylglycerol-phosphate through a phosphatidylserine synthase or a phosphatidylglycerophosphate synthase, respectively. The L-1-phosphatidylserine transforms into L-1-phosphatidylethanolamine through a phosphatidylserine decarboxylase. On the other hand, L-1-phosphatidylglycerol-phosphate gets transformed into an L-1-phosphatidyl-glycerol through a phosphatidylglycerophosphatase. These 2 products combine to produce a cardiolipin and an ethanolamine. The L-1 phosphatidyl-glycerol can also interact with cardiolipin synthase resulting in a glycerol and a cardiolipin.

## References
PMID 8041620, PMID 9278503, PMID 16738553, PMID 10074094, PMID 6251087, PMID 6997313, PMID 1557036, PMID 2995358, PMID 2002065, PMID 9205837, PMID 3042771, PMID 7610040, PMID 3003065, PMID 8195097, PMID 9097040, PMID 2846511, PMID 8940025